Glycerolipid metabolism - Brevibacterium sp. BDJS002
KEGG pathway breb00561
Organism: Brevibacterium sp. BDJS002 (Prokaryotes > Bacteria > Actinomycetota > Brevibacterium)
Genes are placed on KEGG's reference pathway by orthology. The organism may not use every step.
Only part of this genome's gene assignments is listed here.
Class: Metabolism > Lipid metabolism

Reactions:
Glycerol => sn-Glycerol 3-phosphate. ATP + Glycerol <=> ADP + sn-Glycerol 3-phosphate (R00847, EC 2.7.1.30). Catalysed by glycerol kinase: glpK (PGC08_05590).
D-Glycerate => 2-Phospho-D-glycerate. D-Glycerate + ATP <=> 2-Phospho-D-glycerate + ADP (R08572, EC 2.7.1.165). Catalysed by glycerate 2-kinase: PGC08_04550.
